One subsystem of modelPP_Inulinase (edkerk/pcSecYeastSpecies), a genome-scale metabolic model of Komagataella phaffii GS115: 6212 reactions and 186 genes (part 28 of 29).
The model file names no subsystems; reactions are grouped by the subsystem or pathway that their identifiers have in BiGG, VMH, KEGG or MetaCyc, so a group may be only a fragment of its pathway.

5708. export PAS_chr1-1_0292 subunit from n
   PAS_chr1-1_0292_subunit [nucleus] -> PAS_chr1-1_0292_subunit [cytoplasm]

5709. export PAS_chr1-1_0292 subunit from n
   PAS_chr1-1_0292_subunit [nucleus] -> PAS_chr1-1_0292_subunit [cytoplasm]

5710. Importing PAS_chr1-1_0331 into n
   PAS_chr1-1_0331_peptide [cytoplasm] -> PAS_chr1-1_0331_peptide [nucleus]

5711. export PAS_chr1-1_0331 subunit from n
   PAS_chr1-1_0331_subunit [nucleus] -> PAS_chr1-1_0331_subunit [cytoplasm]

5712. export PAS_chr1-1_0331 subunit from n
   PAS_chr1-1_0331_subunit [nucleus] -> PAS_chr1-1_0331_subunit [cytoplasm]

5713. Importing PAS_chr1-1_0335 into n
   PAS_chr1-1_0335_peptide [cytoplasm] -> PAS_chr1-1_0335_peptide [nucleus]

5714. export PAS_chr1-1_0335 subunit from n
   PAS_chr1-1_0335_subunit [nucleus] -> PAS_chr1-1_0335_subunit [cytoplasm]

5715. export PAS_chr1-1_0335 subunit from n
   PAS_chr1-1_0335_subunit [nucleus] -> PAS_chr1-1_0335_subunit [cytoplasm]

5716. Importing PAS_chr1-1_0349 into n
   PAS_chr1-1_0349_peptide [cytoplasm] -> PAS_chr1-1_0349_peptide [nucleus]

5717. export PAS_chr1-1_0349 subunit from n
   PAS_chr1-1_0349_subunit [nucleus] -> PAS_chr1-1_0349_subunit [cytoplasm]

5718. export PAS_chr1-1_0349 subunit from n
   PAS_chr1-1_0349_subunit [nucleus] -> PAS_chr1-1_0349_subunit [cytoplasm]

5719. Importing PAS_chr1-1_0377 into n
   PAS_chr1-1_0377_peptide [cytoplasm] -> PAS_chr1-1_0377_peptide [nucleus]

5720. export PAS_chr1-1_0377 subunit from n
   PAS_chr1-1_0377_subunit [nucleus] -> PAS_chr1-1_0377_subunit [cytoplasm]

5721. export PAS_chr1-1_0377 subunit from n
   PAS_chr1-1_0377_subunit [nucleus] -> PAS_chr1-1_0377_subunit [cytoplasm]

5722. Importing PAS_chr1-1_0414 into n
   PAS_chr1-1_0414_peptide [cytoplasm] -> PAS_chr1-1_0414_peptide [nucleus]

5723. export PAS_chr1-1_0414 subunit from n
   PAS_chr1-1_0414_subunit [nucleus] -> PAS_chr1-1_0414_subunit [cytoplasm]

5724. export PAS_chr1-1_0414 subunit from n
   PAS_chr1-1_0414_subunit [nucleus] -> PAS_chr1-1_0414_subunit [cytoplasm]

5725. Importing PAS_chr1-1_0443 into n
   PAS_chr1-1_0443_peptide [cytoplasm] -> PAS_chr1-1_0443_peptide [nucleus]

5726. export PAS_chr1-1_0443 subunit from n
   PAS_chr1-1_0443_subunit [nucleus] -> PAS_chr1-1_0443_subunit [cytoplasm]

5727. export PAS_chr1-1_0443 subunit from n
   PAS_chr1-1_0443_subunit [nucleus] -> PAS_chr1-1_0443_subunit [cytoplasm]

5728. Importing PAS_chr1-3_0056 into n
   PAS_chr1-3_0056_peptide [cytoplasm] -> PAS_chr1-3_0056_peptide [nucleus]

5729. export PAS_chr1-3_0056 subunit from n
   PAS_chr1-3_0056_subunit [nucleus] -> PAS_chr1-3_0056_subunit [cytoplasm]

5730. export PAS_chr1-3_0056 subunit from n
   PAS_chr1-3_0056_subunit [nucleus] -> PAS_chr1-3_0056_subunit [cytoplasm]

5731. Importing PAS_chr1-3_0110 into n
   PAS_chr1-3_0110_peptide [cytoplasm] -> PAS_chr1-3_0110_peptide [nucleus]

5732. export PAS_chr1-3_0110 subunit from n
   PAS_chr1-3_0110_subunit [nucleus] -> PAS_chr1-3_0110_subunit [cytoplasm]

5733. export PAS_chr1-3_0110 subunit from n
   PAS_chr1-3_0110_subunit [nucleus] -> PAS_chr1-3_0110_subunit [cytoplasm]

5734. Importing PAS_chr1-3_0112 into n
   PAS_chr1-3_0112_peptide [cytoplasm] -> PAS_chr1-3_0112_peptide [nucleus]

5735. export PAS_chr1-3_0112 subunit from n
   PAS_chr1-3_0112_subunit [nucleus] -> PAS_chr1-3_0112_subunit [cytoplasm]

5736. export PAS_chr1-3_0112 subunit from n
   PAS_chr1-3_0112_subunit [nucleus] -> PAS_chr1-3_0112_subunit [cytoplasm]

5737. Importing PAS_chr1-3_0123 into n
   PAS_chr1-3_0123_peptide [cytoplasm] -> PAS_chr1-3_0123_peptide [nucleus]

5738. export PAS_chr1-3_0123 subunit from n
   PAS_chr1-3_0123_subunit [nucleus] -> PAS_chr1-3_0123_subunit [cytoplasm]

5739. export PAS_chr1-3_0123 subunit from n
   PAS_chr1-3_0123_subunit [nucleus] -> PAS_chr1-3_0123_subunit [cytoplasm]

5740. Importing PAS_chr1-3_0188 into n
   PAS_chr1-3_0188_peptide [cytoplasm] -> PAS_chr1-3_0188_peptide [nucleus]

5741. export PAS_chr1-3_0188 subunit from n
   PAS_chr1-3_0188_subunit [nucleus] -> PAS_chr1-3_0188_subunit [cytoplasm]

5742. export PAS_chr1-3_0188 subunit from n
   PAS_chr1-3_0188_subunit [nucleus] -> PAS_chr1-3_0188_subunit [cytoplasm]

5743. Importing PAS_chr1-3_0228 into n
   PAS_chr1-3_0228_peptide [cytoplasm] -> PAS_chr1-3_0228_peptide [nucleus]

5744. export PAS_chr1-3_0228 subunit from n
   PAS_chr1-3_0228_subunit [nucleus] -> PAS_chr1-3_0228_subunit [cytoplasm]

5745. export PAS_chr1-3_0228 subunit from n
   PAS_chr1-3_0228_subunit [nucleus] -> PAS_chr1-3_0228_subunit [cytoplasm]

5746. Importing PAS_chr1-3_0272 into n
   PAS_chr1-3_0272_peptide [cytoplasm] -> PAS_chr1-3_0272_peptide [nucleus]

5747. export PAS_chr1-3_0272 subunit from n
   PAS_chr1-3_0272_subunit [nucleus] -> PAS_chr1-3_0272_subunit [cytoplasm]

5748. export PAS_chr1-3_0272 subunit from n
   PAS_chr1-3_0272_subunit [nucleus] -> PAS_chr1-3_0272_subunit [cytoplasm]

5749. Importing PAS_chr1-4_0211 into n
   PAS_chr1-4_0211_peptide [cytoplasm] -> PAS_chr1-4_0211_peptide [nucleus]

5750. export PAS_chr1-4_0211 subunit from n
   PAS_chr1-4_0211_subunit [nucleus] -> PAS_chr1-4_0211_subunit [cytoplasm]

5751. export PAS_chr1-4_0211 subunit from n
   PAS_chr1-4_0211_subunit [nucleus] -> PAS_chr1-4_0211_subunit [cytoplasm]

5752. Importing PAS_chr1-4_0276 into n
   PAS_chr1-4_0276_peptide [cytoplasm] -> PAS_chr1-4_0276_peptide [nucleus]

5753. export PAS_chr1-4_0276 subunit from n
   PAS_chr1-4_0276_subunit [nucleus] -> PAS_chr1-4_0276_subunit [cytoplasm]

5754. export PAS_chr1-4_0276 subunit from n
   PAS_chr1-4_0276_subunit [nucleus] -> PAS_chr1-4_0276_subunit [cytoplasm]

5755. Importing PAS_chr1-4_0277 into n
   PAS_chr1-4_0277_peptide [cytoplasm] -> PAS_chr1-4_0277_peptide [nucleus]

5756. export PAS_chr1-4_0277 subunit from n
   PAS_chr1-4_0277_subunit [nucleus] -> PAS_chr1-4_0277_subunit [cytoplasm]

5757. export PAS_chr1-4_0277 subunit from n
   PAS_chr1-4_0277_subunit [nucleus] -> PAS_chr1-4_0277_subunit [cytoplasm]

5758. Importing PAS_chr1-4_0285 into n
   PAS_chr1-4_0285_peptide [cytoplasm] -> PAS_chr1-4_0285_peptide [nucleus]

5759. export PAS_chr1-4_0285 subunit from n
   PAS_chr1-4_0285_subunit [nucleus] -> PAS_chr1-4_0285_subunit [cytoplasm]

5760. export PAS_chr1-4_0285 subunit from n
   PAS_chr1-4_0285_subunit [nucleus] -> PAS_chr1-4_0285_subunit [cytoplasm]

5761. Importing PAS_chr1-4_0311 into n
   PAS_chr1-4_0311_peptide [cytoplasm] -> PAS_chr1-4_0311_peptide [nucleus]

5762. export PAS_chr1-4_0311 subunit from n
   PAS_chr1-4_0311_subunit [nucleus] -> PAS_chr1-4_0311_subunit [cytoplasm]

5763. export PAS_chr1-4_0311 subunit from n
   PAS_chr1-4_0311_subunit [nucleus] -> PAS_chr1-4_0311_subunit [cytoplasm]

5764. Importing PAS_chr1-4_0319 into n
   PAS_chr1-4_0319_peptide [cytoplasm] -> PAS_chr1-4_0319_peptide [nucleus]

5765. export PAS_chr1-4_0319 subunit from n
   PAS_chr1-4_0319_subunit [nucleus] -> PAS_chr1-4_0319_subunit [cytoplasm]

5766. export PAS_chr1-4_0319 subunit from n
   PAS_chr1-4_0319_subunit [nucleus] -> PAS_chr1-4_0319_subunit [cytoplasm]

5767. Importing PAS_chr1-4_0356 into n
   PAS_chr1-4_0356_peptide [cytoplasm] -> PAS_chr1-4_0356_peptide [nucleus]

5768. export PAS_chr1-4_0356 subunit from n
   PAS_chr1-4_0356_subunit [nucleus] -> PAS_chr1-4_0356_subunit [cytoplasm]

5769. export PAS_chr1-4_0356 subunit from n
   PAS_chr1-4_0356_subunit [nucleus] -> PAS_chr1-4_0356_subunit [cytoplasm]

5770. Importing PAS_chr1-4_0403 into n
   PAS_chr1-4_0403_peptide [cytoplasm] -> PAS_chr1-4_0403_peptide [nucleus]

5771. export PAS_chr1-4_0403 subunit from n
   PAS_chr1-4_0403_subunit [nucleus] -> PAS_chr1-4_0403_subunit [cytoplasm]

5772. export PAS_chr1-4_0403 subunit from n
   PAS_chr1-4_0403_subunit [nucleus] -> PAS_chr1-4_0403_subunit [cytoplasm]

5773. PAS_chr1-4_0490_Post_translation_PSTA_sec_BIP_NEFS_complex
   3 H2O [cytoplasm] + 3 ATP [cytoplasm] + PAS_chr1-4_0490_translocate_3 [cytoplasm] -> 3 H+ [cytoplasm] + 3 Phosphate [cytoplasm] + 3 ADP [cytoplasm] + PAS_chr1-4_0490 [endoplasmic reticulum]

5774. PAS_chr1-4_0490_Signal peptidase
   H2O [cytoplasm] + PAS_chr1-4_0490_translocate_3 [cytoplasm] -> PAS_chr1-4_0490 [endoplasmic reticulum] + PAS_chr1-4_0490_sp [endoplasmic reticulum]

5775. PAS_chr1-4_0490_export sp to cytosol
   PAS_chr1-4_0490_sp [endoplasmic reticulum] -> PAS_chr1-4_0490_sp [cytoplasm]

5776. PAS_chr1-4_0490_Survaliancecplx formation of misfoled protein_Yos9p_Hrd1p_Hrd3p
   8 Ubiquitin_for_Transfer [cytoplasm] + PAS_chr1-4_0490_misf_G5 [endoplasmic reticulum] -> 8 Ubiquitin [cytoplasm] + PAS_chr1-4_0490_misf_G6 [cytoplasm]

5777. PAS_chr1-4_0490_COPII_common_ERGLA_Sec12p_Sar1p_Sec23p_Sec24p_Erv29p COPII formation
   PAS_chr1-4_0490_COP_coated [endoplasmic reticulum] -> PAS_chr1-4_0490_COP_coated [cytoplasm]

5778. PAS_chr1-4_0490_COPII_common_ERGLA_Ypt1p_Uso1p_Bet3p_Bet5p_Trs20p_Trs23p_Trs31p_Trs33p COPII fusion
   H2O [cytoplasm] + GTP [cytoplasm] + PAS_chr1-4_0490_COP_coated [cytoplasm] -> H+ [cytoplasm] + Phosphate [cytoplasm] + GDP [cytoplasm] + PAS_chr1-4_0490 [Golgi]

5779. PAS chr1-4 0490 mature transportFromGolgiToOthercompartment
   PAS_chr1-4_0490_mature [Golgi] -> PAS_chr1-4_0490_folding [cytoplasm]

5780. Importing PAS_chr1-4_0493 into n
   PAS_chr1-4_0493_peptide [cytoplasm] -> PAS_chr1-4_0493_peptide [nucleus]

5781. export PAS_chr1-4_0493 subunit from n
   PAS_chr1-4_0493_subunit [nucleus] -> PAS_chr1-4_0493_subunit [cytoplasm]

5782. export PAS_chr1-4_0493 subunit from n
   PAS_chr1-4_0493_subunit [nucleus] -> PAS_chr1-4_0493_subunit [cytoplasm]

5783. Importing PAS_chr1-4_0539 into n
   PAS_chr1-4_0539_peptide [cytoplasm] -> PAS_chr1-4_0539_peptide [nucleus]

5784. export PAS_chr1-4_0539 subunit from n
   PAS_chr1-4_0539_subunit [nucleus] -> PAS_chr1-4_0539_subunit [cytoplasm]

5785. export PAS_chr1-4_0539 subunit from n
   PAS_chr1-4_0539_subunit [nucleus] -> PAS_chr1-4_0539_subunit [cytoplasm]

5786. Importing PAS_chr1-4_0592 into n
   PAS_chr1-4_0592_peptide [cytoplasm] -> PAS_chr1-4_0592_peptide [nucleus]

5787. export PAS_chr1-4_0592 subunit from n
   PAS_chr1-4_0592_subunit [nucleus] -> PAS_chr1-4_0592_subunit [cytoplasm]

5788. export PAS_chr1-4_0592 subunit from n
   PAS_chr1-4_0592_subunit [nucleus] -> PAS_chr1-4_0592_subunit [cytoplasm]

5789. Importing PAS_chr1-4_0640 into n
   PAS_chr1-4_0640_peptide [cytoplasm] -> PAS_chr1-4_0640_peptide [nucleus]

5790. export PAS_chr1-4_0640 subunit from n
   PAS_chr1-4_0640_subunit [nucleus] -> PAS_chr1-4_0640_subunit [cytoplasm]

5791. export PAS_chr1-4_0640 subunit from n
   PAS_chr1-4_0640_subunit [nucleus] -> PAS_chr1-4_0640_subunit [cytoplasm]

5792. Importing PAS_chr1-4_0642 into n
   PAS_chr1-4_0642_peptide [cytoplasm] -> PAS_chr1-4_0642_peptide [nucleus]

5793. export PAS_chr1-4_0642 subunit from n
   PAS_chr1-4_0642_subunit [nucleus] -> PAS_chr1-4_0642_subunit [cytoplasm]

5794. export PAS_chr1-4_0642 subunit from n
   PAS_chr1-4_0642_subunit [nucleus] -> PAS_chr1-4_0642_subunit [cytoplasm]

5795. Importing PAS_chr1-4_0664 into n
   PAS_chr1-4_0664_peptide [cytoplasm] -> PAS_chr1-4_0664_peptide [nucleus]

5796. export PAS_chr1-4_0664 subunit from n
   PAS_chr1-4_0664_subunit [nucleus] -> PAS_chr1-4_0664_subunit [cytoplasm]

5797. export PAS_chr1-4_0664 subunit from n
   PAS_chr1-4_0664_subunit [nucleus] -> PAS_chr1-4_0664_subunit [cytoplasm]

5798. Importing PAS_chr2-1_0030 into n
   PAS_chr2-1_0030_peptide [cytoplasm] -> PAS_chr2-1_0030_peptide [nucleus]

5799. export PAS_chr2-1_0030 subunit from n
   PAS_chr2-1_0030_subunit [nucleus] -> PAS_chr2-1_0030_subunit [cytoplasm]

5800. export PAS_chr2-1_0030 subunit from n
   PAS_chr2-1_0030_subunit [nucleus] -> PAS_chr2-1_0030_subunit [cytoplasm]

5801. Importing PAS_chr2-1_0234 into n
   PAS_chr2-1_0234_peptide [cytoplasm] -> PAS_chr2-1_0234_peptide [nucleus]

5802. export PAS_chr2-1_0234 subunit from n
   PAS_chr2-1_0234_subunit [nucleus] -> PAS_chr2-1_0234_subunit [cytoplasm]

5803. export PAS_chr2-1_0234 subunit from n
   PAS_chr2-1_0234_subunit [nucleus] -> PAS_chr2-1_0234_subunit [cytoplasm]

5804. Importing PAS_chr2-1_0245 into n
   PAS_chr2-1_0245_peptide [cytoplasm] -> PAS_chr2-1_0245_peptide [nucleus]

5805. export PAS_chr2-1_0245 subunit from n
   PAS_chr2-1_0245_subunit [nucleus] -> PAS_chr2-1_0245_subunit [cytoplasm]

5806. export PAS_chr2-1_0245 subunit from n
   PAS_chr2-1_0245_subunit [nucleus] -> PAS_chr2-1_0245_subunit [cytoplasm]

5807. Importing PAS_chr2-1_0378 into n
   PAS_chr2-1_0378_peptide [cytoplasm] -> PAS_chr2-1_0378_peptide [nucleus]

5808. export PAS_chr2-1_0378 subunit from n
   PAS_chr2-1_0378_subunit [nucleus] -> PAS_chr2-1_0378_subunit [cytoplasm]

5809. export PAS_chr2-1_0378 subunit from n
   PAS_chr2-1_0378_subunit [nucleus] -> PAS_chr2-1_0378_subunit [cytoplasm]

5810. Importing PAS_chr2-1_0481 into n
   PAS_chr2-1_0481_peptide [cytoplasm] -> PAS_chr2-1_0481_peptide [nucleus]

5811. export PAS_chr2-1_0481 subunit from n
   PAS_chr2-1_0481_subunit [nucleus] -> PAS_chr2-1_0481_subunit [cytoplasm]

5812. export PAS_chr2-1_0481 subunit from n
   PAS_chr2-1_0481_subunit [nucleus] -> PAS_chr2-1_0481_subunit [cytoplasm]

5813. Importing PAS_chr2-1_0592 into n
   PAS_chr2-1_0592_peptide [cytoplasm] -> PAS_chr2-1_0592_peptide [nucleus]

5814. export PAS_chr2-1_0592 subunit from n
   PAS_chr2-1_0592_subunit [nucleus] -> PAS_chr2-1_0592_subunit [cytoplasm]

5815. export PAS_chr2-1_0592 subunit from n
   PAS_chr2-1_0592_subunit [nucleus] -> PAS_chr2-1_0592_subunit [cytoplasm]

5816. Importing PAS_chr2-1_0606 into n
   PAS_chr2-1_0606_peptide [cytoplasm] -> PAS_chr2-1_0606_peptide [nucleus]

5817. export PAS_chr2-1_0606 subunit from n
   PAS_chr2-1_0606_subunit [nucleus] -> PAS_chr2-1_0606_subunit [cytoplasm]

5818. export PAS_chr2-1_0606 subunit from n
   PAS_chr2-1_0606_subunit [nucleus] -> PAS_chr2-1_0606_subunit [cytoplasm]

5819. Importing PAS_chr2-1_0655 into n
   PAS_chr2-1_0655_peptide [cytoplasm] -> PAS_chr2-1_0655_peptide [nucleus]

5820. export PAS_chr2-1_0655 subunit from n
   PAS_chr2-1_0655_subunit [nucleus] -> PAS_chr2-1_0655_subunit [cytoplasm]

5821. export PAS_chr2-1_0655 subunit from n
   PAS_chr2-1_0655_subunit [nucleus] -> PAS_chr2-1_0655_subunit [cytoplasm]

5822. Importing PAS_chr2-1_0680 into n
   PAS_chr2-1_0680_peptide [cytoplasm] -> PAS_chr2-1_0680_peptide [nucleus]

5823. export PAS_chr2-1_0680 subunit from n
   PAS_chr2-1_0680_subunit [nucleus] -> PAS_chr2-1_0680_subunit [cytoplasm]

5824. export PAS_chr2-1_0680 subunit from n
   PAS_chr2-1_0680_subunit [nucleus] -> PAS_chr2-1_0680_subunit [cytoplasm]

5825. Importing PAS_chr2-1_0709 into n
   PAS_chr2-1_0709_peptide [cytoplasm] -> PAS_chr2-1_0709_peptide [nucleus]

5826. export PAS_chr2-1_0709 subunit from n
   PAS_chr2-1_0709_subunit [nucleus] -> PAS_chr2-1_0709_subunit [cytoplasm]

5827. export PAS_chr2-1_0709 subunit from n
   PAS_chr2-1_0709_subunit [nucleus] -> PAS_chr2-1_0709_subunit [cytoplasm]

5828. Importing PAS_chr2-1_0725 into n
   PAS_chr2-1_0725_peptide [cytoplasm] -> PAS_chr2-1_0725_peptide [nucleus]

5829. export PAS_chr2-1_0725 subunit from n
   PAS_chr2-1_0725_subunit [nucleus] -> PAS_chr2-1_0725_subunit [cytoplasm]

5830. export PAS_chr2-1_0725 subunit from n
   PAS_chr2-1_0725_subunit [nucleus] -> PAS_chr2-1_0725_subunit [cytoplasm]

5831. Importing PAS_chr2-1_0781 into n
   PAS_chr2-1_0781_peptide [cytoplasm] -> PAS_chr2-1_0781_peptide [nucleus]

5832. export PAS_chr2-1_0781 subunit from n
   PAS_chr2-1_0781_subunit [nucleus] -> PAS_chr2-1_0781_subunit [cytoplasm]

5833. export PAS_chr2-1_0781 subunit from n
   PAS_chr2-1_0781_subunit [nucleus] -> PAS_chr2-1_0781_subunit [cytoplasm]

5834. Importing PAS_chr2-1_0861 into n
   PAS_chr2-1_0861_peptide [cytoplasm] -> PAS_chr2-1_0861_peptide [nucleus]

5835. export PAS_chr2-1_0861 subunit from n
   PAS_chr2-1_0861_subunit [nucleus] -> PAS_chr2-1_0861_subunit [cytoplasm]

5836. export PAS_chr2-1_0861 subunit from n
   PAS_chr2-1_0861_subunit [nucleus] -> PAS_chr2-1_0861_subunit [cytoplasm]

5837. Importing PAS_chr2-1_0863 into n
   PAS_chr2-1_0863_peptide [cytoplasm] -> PAS_chr2-1_0863_peptide [nucleus]

5838. export PAS_chr2-1_0863 subunit from n
   PAS_chr2-1_0863_subunit [nucleus] -> PAS_chr2-1_0863_subunit [cytoplasm]

5839. export PAS_chr2-1_0863 subunit from n
   PAS_chr2-1_0863_subunit [nucleus] -> PAS_chr2-1_0863_subunit [cytoplasm]

5840. Importing PAS_chr2-2_0045 into n
   PAS_chr2-2_0045_peptide [cytoplasm] -> PAS_chr2-2_0045_peptide [nucleus]

5841. export PAS_chr2-2_0045 subunit from n
   PAS_chr2-2_0045_subunit [nucleus] -> PAS_chr2-2_0045_subunit [cytoplasm]

5842. export PAS_chr2-2_0045 subunit from n
   PAS_chr2-2_0045_subunit [nucleus] -> PAS_chr2-2_0045_subunit [cytoplasm]

5843. Importing PAS_chr2-2_0055 into n
   PAS_chr2-2_0055_peptide [cytoplasm] -> PAS_chr2-2_0055_peptide [nucleus]

5844. export PAS_chr2-2_0055 subunit from n
   PAS_chr2-2_0055_subunit [nucleus] -> PAS_chr2-2_0055_subunit [cytoplasm]

5845. export PAS_chr2-2_0055 subunit from n
   PAS_chr2-2_0055_subunit [nucleus] -> PAS_chr2-2_0055_subunit [cytoplasm]

5846. Importing PAS_chr2-2_0099 into n
   PAS_chr2-2_0099_peptide [cytoplasm] -> PAS_chr2-2_0099_peptide [nucleus]

5847. export PAS_chr2-2_0099 subunit from n
   PAS_chr2-2_0099_subunit [nucleus] -> PAS_chr2-2_0099_subunit [cytoplasm]

5848. export PAS_chr2-2_0099 subunit from n
   PAS_chr2-2_0099_subunit [nucleus] -> PAS_chr2-2_0099_subunit [cytoplasm]

5849. Importing PAS_chr2-2_0129 into n
   PAS_chr2-2_0129_peptide [cytoplasm] -> PAS_chr2-2_0129_peptide [nucleus]

5850. export PAS_chr2-2_0129 subunit from n
   PAS_chr2-2_0129_subunit [nucleus] -> PAS_chr2-2_0129_subunit [cytoplasm]

5851. export PAS_chr2-2_0129 subunit from n
   PAS_chr2-2_0129_subunit [nucleus] -> PAS_chr2-2_0129_subunit [cytoplasm]

5852. Importing PAS_chr2-2_0130 into n
   PAS_chr2-2_0130_peptide [cytoplasm] -> PAS_chr2-2_0130_peptide [nucleus]

5853. export PAS_chr2-2_0130 subunit from n
   PAS_chr2-2_0130_subunit [nucleus] -> PAS_chr2-2_0130_subunit [cytoplasm]

5854. export PAS_chr2-2_0130 subunit from n
   PAS_chr2-2_0130_subunit [nucleus] -> PAS_chr2-2_0130_subunit [cytoplasm]

5855. Importing PAS_chr2-2_0196 into n
   PAS_chr2-2_0196_peptide [cytoplasm] -> PAS_chr2-2_0196_peptide [nucleus]

5856. export PAS_chr2-2_0196 subunit from n
   PAS_chr2-2_0196_subunit [nucleus] -> PAS_chr2-2_0196_subunit [cytoplasm]

5857. export PAS_chr2-2_0196 subunit from n
   PAS_chr2-2_0196_subunit [nucleus] -> PAS_chr2-2_0196_subunit [cytoplasm]

5858. Importing PAS_chr2-2_0242 into n
   PAS_chr2-2_0242_peptide [cytoplasm] -> PAS_chr2-2_0242_peptide [nucleus]

5859. export PAS_chr2-2_0242 subunit from n
   PAS_chr2-2_0242_subunit [nucleus] -> PAS_chr2-2_0242_subunit [cytoplasm]

5860. export PAS_chr2-2_0242 subunit from n
   PAS_chr2-2_0242_subunit [nucleus] -> PAS_chr2-2_0242_subunit [cytoplasm]

5861. Importing PAS_chr2-2_0379 into n
   PAS_chr2-2_0379_peptide [cytoplasm] -> PAS_chr2-2_0379_peptide [nucleus]

5862. export PAS_chr2-2_0379 subunit from n
   PAS_chr2-2_0379_subunit [nucleus] -> PAS_chr2-2_0379_subunit [cytoplasm]

5863. export PAS_chr2-2_0379 subunit from n
   PAS_chr2-2_0379_subunit [nucleus] -> PAS_chr2-2_0379_subunit [cytoplasm]

5864. Importing PAS_chr3_0065 into n
   PAS_chr3_0065_peptide [cytoplasm] -> PAS_chr3_0065_peptide [nucleus]

5865. export PAS_chr3_0065 subunit from n
   PAS_chr3_0065_subunit [nucleus] -> PAS_chr3_0065_subunit [cytoplasm]

5866. Importing PAS_chr3_0094 into n
   PAS_chr3_0094_peptide [cytoplasm] -> PAS_chr3_0094_peptide [nucleus]

5867. export PAS_chr3_0094 subunit from n
   PAS_chr3_0094_subunit [nucleus] -> PAS_chr3_0094_subunit [cytoplasm]

5868. Importing PAS_chr3_0110 into n
   PAS_chr3_0110_peptide [cytoplasm] -> PAS_chr3_0110_peptide [nucleus]

5869. export PAS_chr3_0110 subunit from n
   PAS_chr3_0110_subunit [nucleus] -> PAS_chr3_0110_subunit [cytoplasm]

5870. Importing PAS_chr3_0131 into n
   PAS_chr3_0131_peptide [cytoplasm] -> PAS_chr3_0131_peptide [nucleus]

5871. export PAS_chr3_0131 subunit from n
   PAS_chr3_0131_subunit [nucleus] -> PAS_chr3_0131_subunit [cytoplasm]

5872. Importing PAS_chr3_0160 into n
   PAS_chr3_0160_peptide [cytoplasm] -> PAS_chr3_0160_peptide [nucleus]

5873. export PAS_chr3_0160 subunit from n
   PAS_chr3_0160_subunit [nucleus] -> PAS_chr3_0160_subunit [cytoplasm]

5874. Importing PAS_chr3_0207 into n
   PAS_chr3_0207_peptide [cytoplasm] -> PAS_chr3_0207_peptide [nucleus]

5875. export PAS_chr3_0207 subunit from n
   PAS_chr3_0207_subunit [nucleus] -> PAS_chr3_0207_subunit [cytoplasm]

5876. Importing PAS_chr3_0212 into n
   PAS_chr3_0212_peptide [cytoplasm] -> PAS_chr3_0212_peptide [nucleus]

5877. export PAS_chr3_0212 subunit from n
   PAS_chr3_0212_subunit [nucleus] -> PAS_chr3_0212_subunit [cytoplasm]

5878. Importing PAS_chr3_0240 into n
   PAS_chr3_0240_peptide [cytoplasm] -> PAS_chr3_0240_peptide [nucleus]

5879. export PAS_chr3_0240 subunit from n
   PAS_chr3_0240_subunit [nucleus] -> PAS_chr3_0240_subunit [cytoplasm]

5880. Importing PAS_chr3_0268 into n
   PAS_chr3_0268_peptide [cytoplasm] -> PAS_chr3_0268_peptide [nucleus]

5881. export PAS_chr3_0268 subunit from n
   PAS_chr3_0268_subunit [nucleus] -> PAS_chr3_0268_subunit [cytoplasm]

5882. PAS_chr3_0290_Post_translation_PSTA_sec_BIP_NEFS_complex
   7 H2O [cytoplasm] + 7 ATP [cytoplasm] + PAS_chr3_0290_translocate_3 [cytoplasm] -> 7 H+ [cytoplasm] + 7 Phosphate [cytoplasm] + 7 ADP [cytoplasm] + PAS_chr3_0290 [endoplasmic reticulum]

5883. PAS_chr3_0290_Signal peptidase
   H2O [cytoplasm] + PAS_chr3_0290_translocate_3 [cytoplasm] -> PAS_chr3_0290 [endoplasmic reticulum] + PAS_chr3_0290_sp [endoplasmic reticulum]

5884. PAS_chr3_0290_export sp to cytosol
   PAS_chr3_0290_sp [endoplasmic reticulum] -> PAS_chr3_0290_sp [cytoplasm]

5885. PAS_chr3_0290_OG_M1_M9_Survaliancecplx formation of misfoled protein_Yos9p_Hrd1p_Hrd3p
   8 Ubiquitin_for_Transfer [cytoplasm] + PAS_chr3_0290_OG_M1_M9_misf_G5 [endoplasmic reticulum] -> 8 Ubiquitin [cytoplasm] + PAS_chr3_0290_OG_M1_M9_misf_G6 [cytoplasm]

5886. PAS chr3 0290 OG M1 M9 ERAD sec Dsk2p Rad23p Png1p Uba1p complex
   PAS_chr3_0290_OG_M1_M9_misf_G6 [cytoplasm] -> 2 N-Acetyl-D-glucosamine 1-phosphate [cytoplasm] + 10 D-Mannose [endoplasmic reticulum] + PAS_chr3_0290_misfolding [cytoplasm]

5887. PAS_chr3_0290_OG_M1_M8_COPII_common_ERGLA_Sec12p_Sar1p_Sec23p_Sec24p_Erv29p COPII formation
   PAS_chr3_0290_OG_M1_M8_COP_coated [endoplasmic reticulum] -> PAS_chr3_0290_OG_M1_M8_COP_coated [cytoplasm]

5888. PAS_chr3_0290_OG_M1_M8_COPII_common_ERGLA_Ypt1p_Uso1p_bug1p_Bet3p_Bet5p_Trs20p_Trs23p_Trs31p_Trs33p COPII fusion
   H2O [cytoplasm] + GTP [cytoplasm] + PAS_chr3_0290_OG_M1_M8_COP_coated [cytoplasm] -> H+ [cytoplasm] + Phosphate [cytoplasm] + GDP [cytoplasm] + PAS_chr3_0290_OG_M1_M8 [Golgi]

5889. PAS_chr3_0290_OG_M1_M8_GNG_G4_GOG_G1_mature_Direct vacuol transit pathway_Apl6p_Aps3p_Apm3p_Apl5p_Vam3p_Clc1p_Chc1p_Arf1p_Swa2p_Vps1p
   4 H2O [cytoplasm] + 4 GTP [cytoplasm] + PAS_chr3_0290_OG_M1_M8_GNG_G4_GOG_G1_mature [Golgi] -> 4 H+ [cytoplasm] + 4 Phosphate [cytoplasm] + 4 GDP [cytoplasm] + PAS_chr3_0290_folding [vacuolar membrane]

5890. Importing PAS_chr3_0344 into n
   PAS_chr3_0344_peptide [cytoplasm] -> PAS_chr3_0344_peptide [nucleus]

5891. export PAS_chr3_0344 subunit from n
   PAS_chr3_0344_subunit [nucleus] -> PAS_chr3_0344_subunit [cytoplasm]

5892. Importing PAS_chr3_0573 into n
   PAS_chr3_0573_peptide [cytoplasm] -> PAS_chr3_0573_peptide [nucleus]

5893. export PAS_chr3_0573 subunit from n
   PAS_chr3_0573_subunit [nucleus] -> PAS_chr3_0573_subunit [cytoplasm]

5894. Importing PAS_chr3_0681 into m
   PAS_chr3_0681_peptide [cytoplasm] -> PAS_chr3_0681_peptide [mitochondrion]

5895. export PAS_chr3_0681 subunit from m
   PAS_chr3_0681_subunit [mitochondrion] -> PAS_chr3_0681_subunit [cytoplasm]

5896. Importing PAS_chr3_0683 into n
   PAS_chr3_0683_peptide [cytoplasm] -> PAS_chr3_0683_peptide [nucleus]

5897. export PAS_chr3_0683 subunit from n
   PAS_chr3_0683_subunit [nucleus] -> PAS_chr3_0683_subunit [cytoplasm]

5898. Importing PAS_chr3_0684 into n
   PAS_chr3_0684_peptide [cytoplasm] -> PAS_chr3_0684_peptide [nucleus]

5899. export PAS_chr3_0684 subunit from n
   PAS_chr3_0684_subunit [nucleus] -> PAS_chr3_0684_subunit [cytoplasm]

5900. Importing PAS_chr3_0722 into n
   PAS_chr3_0722_peptide [cytoplasm] -> PAS_chr3_0722_peptide [nucleus]

5901. export PAS_chr3_0722 subunit from n
   PAS_chr3_0722_subunit [nucleus] -> PAS_chr3_0722_subunit [cytoplasm]

5902. Importing PAS_chr3_0738 into n
   PAS_chr3_0738_peptide [cytoplasm] -> PAS_chr3_0738_peptide [nucleus]

5903. export PAS_chr3_0738 subunit from n
   PAS_chr3_0738_subunit [nucleus] -> PAS_chr3_0738_subunit [cytoplasm]

5904. Importing PAS_chr3_0757 into n
   PAS_chr3_0757_peptide [cytoplasm] -> PAS_chr3_0757_peptide [nucleus]

5905. export PAS_chr3_0757 subunit from n
   PAS_chr3_0757_subunit [nucleus] -> PAS_chr3_0757_subunit [cytoplasm]

5906. Importing PAS_chr3_0782 into n
   PAS_chr3_0782_peptide [cytoplasm] -> PAS_chr3_0782_peptide [nucleus]

5907. export PAS_chr3_0782 subunit from n
   PAS_chr3_0782_subunit [nucleus] -> PAS_chr3_0782_subunit [cytoplasm]

5908. Importing PAS_chr3_0785 into n
   PAS_chr3_0785_peptide [cytoplasm] -> PAS_chr3_0785_peptide [nucleus]

5909. export PAS_chr3_0785 subunit from n
   PAS_chr3_0785_subunit [nucleus] -> PAS_chr3_0785_subunit [cytoplasm]

5910. Importing PAS_chr3_0818 into n
   PAS_chr3_0818_peptide [cytoplasm] -> PAS_chr3_0818_peptide [nucleus]

5911. export PAS_chr3_0818 subunit from n
   PAS_chr3_0818_subunit [nucleus] -> PAS_chr3_0818_subunit [cytoplasm]

5912. Importing PAS_chr3_0846 into n
   PAS_chr3_0846_peptide [cytoplasm] -> PAS_chr3_0846_peptide [nucleus]

5913. export PAS_chr3_0846 subunit from n
   PAS_chr3_0846_subunit [nucleus] -> PAS_chr3_0846_subunit [cytoplasm]

5914. Importing PAS_chr3_0903 into n
   PAS_chr3_0903_peptide [cytoplasm] -> PAS_chr3_0903_peptide [nucleus]

5915. export PAS_chr3_0903 subunit from n
   PAS_chr3_0903_subunit [nucleus] -> PAS_chr3_0903_subunit [cytoplasm]

5916. Importing PAS_chr3_0991 into n
   PAS_chr3_0991_peptide [cytoplasm] -> PAS_chr3_0991_peptide [nucleus]

5917. export PAS_chr3_0991 subunit from n
   PAS_chr3_0991_subunit [nucleus] -> PAS_chr3_0991_subunit [cytoplasm]

5918. Importing PAS_chr3_1036 into n
   PAS_chr3_1036_peptide [cytoplasm] -> PAS_chr3_1036_peptide [nucleus]

5919. export PAS_chr3_1036 subunit from n
   PAS_chr3_1036_subunit [nucleus] -> PAS_chr3_1036_subunit [cytoplasm]

5920. Importing PAS_chr3_1041 into n
   PAS_chr3_1041_peptide [cytoplasm] -> PAS_chr3_1041_peptide [nucleus]

5921. export PAS_chr3_1041 subunit from n
   PAS_chr3_1041_subunit [nucleus] -> PAS_chr3_1041_subunit [cytoplasm]

5922. Importing PAS_chr3_1103 into n
   PAS_chr3_1103_peptide [cytoplasm] -> PAS_chr3_1103_peptide [nucleus]

5923. export PAS_chr3_1103 subunit from n
   PAS_chr3_1103_subunit [nucleus] -> PAS_chr3_1103_subunit [cytoplasm]

5924. Importing PAS_chr3_1118 into n
   PAS_chr3_1118_peptide [cytoplasm] -> PAS_chr3_1118_peptide [nucleus]

5925. export PAS_chr3_1118 subunit from n
   PAS_chr3_1118_subunit [nucleus] -> PAS_chr3_1118_subunit [cytoplasm]

5926. Importing PAS_chr3_1129 into n
   PAS_chr3_1129_peptide [cytoplasm] -> PAS_chr3_1129_peptide [nucleus]

5927. export PAS_chr3_1129 subunit from n
   PAS_chr3_1129_subunit [nucleus] -> PAS_chr3_1129_subunit [cytoplasm]

5928. Importing PAS_chr4_0030 into n
   PAS_chr4_0030_peptide [cytoplasm] -> PAS_chr4_0030_peptide [nucleus]

5929. export PAS_chr4_0030 subunit from n
   PAS_chr4_0030_subunit [nucleus] -> PAS_chr4_0030_subunit [cytoplasm]

5930. Importing PAS_chr4_0105 into n
   PAS_chr4_0105_peptide [cytoplasm] -> PAS_chr4_0105_peptide [nucleus]

5931. export PAS_chr4_0105 subunit from n
   PAS_chr4_0105_subunit [nucleus] -> PAS_chr4_0105_subunit [cytoplasm]

5932. Importing PAS_chr4_0185 into n
   PAS_chr4_0185_peptide [cytoplasm] -> PAS_chr4_0185_peptide [nucleus]

5933. export PAS_chr4_0185 subunit from n
   PAS_chr4_0185_subunit [nucleus] -> PAS_chr4_0185_subunit [cytoplasm]

5934. Importing PAS_chr4_0231 into n
   PAS_chr4_0231_peptide [cytoplasm] -> PAS_chr4_0231_peptide [nucleus]

5935. export PAS_chr4_0231 subunit from n
   PAS_chr4_0231_subunit [nucleus] -> PAS_chr4_0231_subunit [cytoplasm]

5936. Importing PAS_chr4_0258 into n
   PAS_chr4_0258_peptide [cytoplasm] -> PAS_chr4_0258_peptide [nucleus]

5937. export PAS_chr4_0258 subunit from n
   PAS_chr4_0258_subunit [nucleus] -> PAS_chr4_0258_subunit [cytoplasm]

5938. Importing PAS_chr4_0278 into n
   PAS_chr4_0278_peptide [cytoplasm] -> PAS_chr4_0278_peptide [nucleus]

5939. export PAS_chr4_0278 subunit from n
   PAS_chr4_0278_subunit [nucleus] -> PAS_chr4_0278_subunit [cytoplasm]

5940. Importing PAS_chr4_0299 into n
   PAS_chr4_0299_peptide [cytoplasm] -> PAS_chr4_0299_peptide [nucleus]

5941. export PAS_chr4_0299 subunit from n
   PAS_chr4_0299_subunit [nucleus] -> PAS_chr4_0299_subunit [cytoplasm]

5942. Importing PAS_chr4_0423 into n
   PAS_chr4_0423_peptide [cytoplasm] -> PAS_chr4_0423_peptide [nucleus]

5943. export PAS_chr4_0423 subunit from n
   PAS_chr4_0423_subunit [nucleus] -> PAS_chr4_0423_subunit [cytoplasm]

5944. Importing PAS_chr4_0464 into n
   PAS_chr4_0464_peptide [cytoplasm] -> PAS_chr4_0464_peptide [nucleus]

5945. export PAS_chr4_0464 subunit from n
   PAS_chr4_0464_subunit [nucleus] -> PAS_chr4_0464_subunit [cytoplasm]

5946. Importing PAS_chr4_0512 into n
   PAS_chr4_0512_peptide [cytoplasm] -> PAS_chr4_0512_peptide [nucleus]

5947. export PAS_chr4_0512 subunit from n
   PAS_chr4_0512_subunit [nucleus] -> PAS_chr4_0512_subunit [cytoplasm]

5948. Importing PAS_chr4_0547 into n
   PAS_chr4_0547_peptide [cytoplasm] -> PAS_chr4_0547_peptide [nucleus]

5949. export PAS_chr4_0547 subunit from n
   PAS_chr4_0547_subunit [nucleus] -> PAS_chr4_0547_subunit [cytoplasm]

5950. Importing PAS_chr4_0661 into n
   PAS_chr4_0661_peptide [cytoplasm] -> PAS_chr4_0661_peptide [nucleus]

5951. export PAS_chr4_0661 subunit from n
   PAS_chr4_0661_subunit [nucleus] -> PAS_chr4_0661_subunit [cytoplasm]

5952. Importing PAS_chr4_0667 into n
   PAS_chr4_0667_peptide [cytoplasm] -> PAS_chr4_0667_peptide [nucleus]

5953. export PAS_chr4_0667 subunit from n
   PAS_chr4_0667_subunit [nucleus] -> PAS_chr4_0667_subunit [cytoplasm]

5954. Importing PAS_chr4_0701 into n
   PAS_chr4_0701_peptide [cytoplasm] -> PAS_chr4_0701_peptide [nucleus]

5955. export PAS_chr4_0701 subunit from n
   PAS_chr4_0701_subunit [nucleus] -> PAS_chr4_0701_subunit [cytoplasm]

5956. Importing PAS_chr4_0716 into n
   PAS_chr4_0716_peptide [cytoplasm] -> PAS_chr4_0716_peptide [nucleus]

5957. export PAS_chr4_0716 subunit from n
   PAS_chr4_0716_subunit [nucleus] -> PAS_chr4_0716_subunit [cytoplasm]

5958. Importing PAS_chr4_0717 into n
   PAS_chr4_0717_peptide [cytoplasm] -> PAS_chr4_0717_peptide [nucleus]

5959. export PAS_chr4_0717 subunit from n
   PAS_chr4_0717_subunit [nucleus] -> PAS_chr4_0717_subunit [cytoplasm]

5960. Importing PAS_chr4_0728 into n
   PAS_chr4_0728_peptide [cytoplasm] -> PAS_chr4_0728_peptide [nucleus]

5961. export PAS_chr4_0728 subunit from n
   PAS_chr4_0728_subunit [nucleus] -> PAS_chr4_0728_subunit [cytoplasm]

5962. Importing PAS_chr4_0742 into n
   PAS_chr4_0742_peptide [cytoplasm] -> PAS_chr4_0742_peptide [nucleus]

5963. export PAS_chr4_0742 subunit from n
   PAS_chr4_0742_subunit [nucleus] -> PAS_chr4_0742_subunit [cytoplasm]

5964. Importing PAS_chr4_0750 into n
   PAS_chr4_0750_peptide [cytoplasm] -> PAS_chr4_0750_peptide [nucleus]

5965. export PAS_chr4_0750 subunit from n
   PAS_chr4_0750_subunit [nucleus] -> PAS_chr4_0750_subunit [cytoplasm]

5966. Importing PAS_chr4_0761 into n
   PAS_chr4_0761_peptide [cytoplasm] -> PAS_chr4_0761_peptide [nucleus]

5967. export PAS_chr4_0761 subunit from n
   PAS_chr4_0761_subunit [nucleus] -> PAS_chr4_0761_subunit [cytoplasm]

5968. Importing PAS_chr4_0803 into n
   PAS_chr4_0803_peptide [cytoplasm] -> PAS_chr4_0803_peptide [nucleus]

5969. export PAS_chr4_0803 subunit from n
   PAS_chr4_0803_subunit [nucleus] -> PAS_chr4_0803_subunit [cytoplasm]

5970. Importing PAS_chr4_0831 into n
   PAS_chr4_0831_peptide [cytoplasm] -> PAS_chr4_0831_peptide [nucleus]

5971. export PAS_chr4_0831 subunit from n
   PAS_chr4_0831_subunit [nucleus] -> PAS_chr4_0831_subunit [cytoplasm]

5972. Importing PAS_chr4_0872 into n
   PAS_chr4_0872_peptide [cytoplasm] -> PAS_chr4_0872_peptide [nucleus]

5973. export PAS_chr4_0872 subunit from n
   PAS_chr4_0872_subunit [nucleus] -> PAS_chr4_0872_subunit [cytoplasm]

5974. Importing PAS_chr4_0901 into n
   PAS_chr4_0901_peptide [cytoplasm] -> PAS_chr4_0901_peptide [nucleus]

5975. export PAS_chr4_0901 subunit from n
   PAS_chr4_0901_subunit [nucleus] -> PAS_chr4_0901_subunit [cytoplasm]

5976. Importing PAS_chr4_0930 into n
   PAS_chr4_0930_peptide [cytoplasm] -> PAS_chr4_0930_peptide [nucleus]

5977. export PAS_chr4_0930 subunit from n
   PAS_chr4_0930_subunit [nucleus] -> PAS_chr4_0930_subunit [cytoplasm]

5978. Importing PAS_chr4_0952 into n
   PAS_chr4_0952_peptide [cytoplasm] -> PAS_chr4_0952_peptide [nucleus]

5979. export PAS_chr4_0952 subunit from n
   PAS_chr4_0952_subunit [nucleus] -> PAS_chr4_0952_subunit [cytoplasm]

5980. Importing PAS_chr4_0966 into n
   PAS_chr4_0966_peptide [cytoplasm] -> PAS_chr4_0966_peptide [nucleus]

5981. export PAS_chr4_0966 subunit from n
   PAS_chr4_0966_subunit [nucleus] -> PAS_chr4_0966_subunit [cytoplasm]

5982. dummyER_Post_translation_PSTA_sec_BIP_NEFS_complex
   dummyER_translocate_3 [cytoplasm] -> dummyER [endoplasmic reticulum]

5983. dummyER_Signal peptidase
   H2O [cytoplasm] + dummyER_translocate_3 [cytoplasm] -> dummyER [endoplasmic reticulum] + dummyER_sp [endoplasmic reticulum]

5984. dummyER_export sp to cytosol
   dummyER_sp [endoplasmic reticulum] -> dummyER_sp [cytoplasm]

5985. dummyER_DSB_GPI_G6_OG_M1_M9_Survaliancecplx formation of misfoled protein_Yos9p_Hrd1p_Hrd3p
   8 Ubiquitin_for_Transfer [cytoplasm] + dummyER_DSB_GPI_G6_OG_M1_M9_misf_G5 [endoplasmic reticulum] -> 8 Ubiquitin [cytoplasm] + dummyER_DSB_GPI_G6_OG_M1_M9_misf_G6 [cytoplasm]

5986. dummyER DSB GPI G6 OG M1 M9 ERAD sec Dsk2p Rad23p Png1p Uba1p complex
   dummyER_DSB_GPI_G6_OG_M1_M9_misf_G6 [cytoplasm] -> 0.256973 N-Acetyl-D-glucosamine 1-phosphate [cytoplasm] + 0.953892 D-Mannose [endoplasmic reticulum] + dummyER_misfolding [cytoplasm]

5987. dummyER_DSB_GPI_G6_OG_M1_M8_COPII_GPI_ERGLB_Sec13p_Sec31p_Sec16p_Sed4p_Sec5p_Sec17p COPII formation
   dummyER_DSB_GPI_G6_OG_M1_M8_GPI_G1_COP [endoplasmic reticulum] -> dummyER_DSB_GPI_G6_OG_M1_M8_GPI_G2_COP [cytoplasm]

5988. dummyER_DSB_GPI_G6_OG_M1_M8_COPII_GPI_ERGLB_Ypt1p_Uso1p_Bet3p_Bet5p_Trs20p_Trs23p_Trs31p_Trs33p_complex COPII fusion
   H2O [cytoplasm] + GTP [cytoplasm] + dummyER_DSB_GPI_G6_OG_M1_M8_GPI_G2_COP [cytoplasm] -> H+ [cytoplasm] + Phosphate [cytoplasm] + GDP [cytoplasm] + dummyER_DSB_GPI_G6_OG_M1_M8 [Golgi]

5989. dummyER DSB GPI G6 OG M1 M8 GNG G4 GOG G1 mature transportFromGolgiToOthercompartment
   dummyER_DSB_GPI_G6_OG_M1_M8_GNG_G4_GOG_G1_mature [Golgi] -> dummyER_folding [cytoplasm]

5990. PAS_chr1_Inulinase_Post_translation_PSTA_sec_BIP_NEFS_complex
   14 H2O [cytoplasm] + 14 ATP [cytoplasm] + PAS_chr1_Inulinase_translocate_3 [cytoplasm] -> 14 H+ [cytoplasm] + 14 Phosphate [cytoplasm] + 14 ADP [cytoplasm] + PAS_chr1_Inulinase [endoplasmic reticulum]

5991. PAS_chr1_Inulinase_Signal peptidase
   H2O [cytoplasm] + PAS_chr1_Inulinase_translocate_3 [cytoplasm] -> PAS_chr1_Inulinase [endoplasmic reticulum] + PAS_chr1_Inulinase_sp [endoplasmic reticulum]

5992. PAS_chr1_Inulinase_export sp to cytosol
   PAS_chr1_Inulinase_sp [endoplasmic reticulum] -> PAS_chr1_Inulinase_sp [cytoplasm]

5993. PAS_chr1_Inulinase_OG_M1_M9_Survaliancecplx formation of misfoled protein_Yos9p_Hrd1p_Hrd3p
   8 Ubiquitin_for_Transfer [cytoplasm] + PAS_chr1_Inulinase_OG_M1_M9_misf_G5 [endoplasmic reticulum] -> 8 Ubiquitin [cytoplasm] + PAS_chr1_Inulinase_OG_M1_M9_misf_G6 [cytoplasm]

5994. PAS chr1 Inulinase OG M1 M9 ERAD sec Dsk2p Rad23p Png1p Uba1p complex
   PAS_chr1_Inulinase_OG_M1_M9_misf_G6 [cytoplasm] -> 24 N-Acetyl-D-glucosamine 1-phosphate [cytoplasm] + 85 D-Mannose [endoplasmic reticulum] + PAS_chr1_Inulinase_misfolding [cytoplasm]

5995. PAS_chr1_Inulinase_OG_M1_M8_COPII_common_ERGLA_Sec12p_Sar1p_Sec23p_Sec24p_Erv29p COPII formation
   PAS_chr1_Inulinase_OG_M1_M8_COP_coated [endoplasmic reticulum] -> PAS_chr1_Inulinase_OG_M1_M8_COP_coated [cytoplasm]

5996. PAS_chr1_Inulinase_OG_M1_M8_COPII_common_ERGLA_Ypt1p_Uso1p_Bet3p_Bet5p_Trs20p_Trs23p_Trs31p_Trs33p COPII fusion
   H2O [cytoplasm] + GTP [cytoplasm] + PAS_chr1_Inulinase_OG_M1_M8_COP_coated [cytoplasm] -> H+ [cytoplasm] + Phosphate [cytoplasm] + GDP [cytoplasm] + PAS_chr1_Inulinase_OG_M1_M8 [Golgi]

5997. PAS chr1 Inulinase OG M1 M8 GNG G4 GOG G1 mature HDSVI Arf1p Pep12p Swa2p Chc1p Clc1p Apl4p Apl2p Apm1p Aps1p
   H2O [cytoplasm] + GTP [cytoplasm] + PAS_chr1_Inulinase_OG_M1_M8_GNG_G4_GOG_G1_mature [Golgi] -> H+ [cytoplasm] + Phosphate [cytoplasm] + GDP [cytoplasm] + PAS_chr1_Inulinase_OG_M1_M8_GNG_G4_GOG_G1_mature [cell envelope]

5998. PAS chr1 Inulinase OG M1 M8 GNG G4 GOG G1 mature HDSVII Vps1p Chc1p Clc1p
   H2O [cytoplasm] + GTP [cytoplasm] + PAS_chr1_Inulinase_OG_M1_M8_GNG_G4_GOG_G1_mature [cell envelope] -> H+ [cytoplasm] + Phosphate [cytoplasm] + GDP [cytoplasm] + PAS_chr1_Inulinase_folding [extracellular]

5999. 4-aminobutyrate reversible transport in via proton symport
   H+ [extracellular] + 4-Aminobutanoate [extracellular] -> H+ [cytoplasm] + 4-Aminobutanoate [cytoplasm]
   Genes: PAS_chr2-1_0129

6000. 4-aminobutyrate reversible transport in via proton symport
   H+ [cytoplasm] + 4-Aminobutanoate [cytoplasm] -> H+ [extracellular] + 4-Aminobutanoate [extracellular]
   Genes: PAS_chr2-1_0129

6001. 4-aminobutyrate reversible transport in via proton symport
   H+ [extracellular] + 4-Aminobutanoate [extracellular] -> H+ [cytoplasm] + 4-Aminobutanoate [cytoplasm]
   Genes: PAS_chr3_0511

Subsystem: Transport